One subsystem of 2014_05_23_models_and_deads (marichards/methanococcus), a genome-scale metabolic model of an organism or community that the file does not name: 18 reactions and 4 genes.
The model file names no subsystems; reactions are grouped by the subsystem or pathway that their identifiers have in BiGG, VMH, KEGG or MetaCyc, so a group may be only a fragment of its pathway.

1. 2-Dehydro-3-deoxy-D-octonate-8-phosphate, EC 2.5.1.55, 4.1.2.16
   H2O + Phosphoenolpyruvate + D-Arabinose5-phosphate -> H + Phosphate + 3-Deoxy-D-manno-octulosonate8-phosphate  (cytosol)

2. 3-Deoxy-D-manno-octulosonate-8-phosphate 8-phosphohydrolase, EC 3.1.3.45
   H2O + 3-Deoxy-D-manno-octulosonate8-phosphate -> H + Phosphate + KDO  (cytosol)

3. CTP:3-deoxy-D-manno-octulosonate cytidylyltransferase, EC 2.7.7.38
   CTP + KDO -> PPi + CMP-KDO  (cytosol)

4. 3-deoxy-D-manno-octulosonic acid transferase, EC 2.4.99.12
   Lipid_IVA + CMP-KDO -> CMP + KDO-lipid_IVA  (cytosol)

5. 3-deoxy-D-manno-octulosonic acid transferase, EC 2.4.99.13
   KDO-lipid_IVA + CMP-KDO -> CMP + kdo2-lipid_iva  (cytosol)

6. Endotoxin Synthesis (lauroyl transferase), EC 2.3.1.-, 2.3.1.241
   Dodecanoyl-ACP + kdo2-lipid_iva -> ACP + Lauroyl-KDO2-lipid_IVA  (cytosol)

7. Endotoxin Synthesis (myristoyl transferase), EC 2.3.1.-
   Lauroyl-KDO2-lipid_IVA + Myristoyl-ACP -> ACP + kdo2-lipid_a  (cytosol)

8. (R)-3-Hydroxytetradecanoly-[acyl-carrier-protein]:UDP-N-acetyl-, EC 2.3.1.129
   UDP-N-acetylglucosamine + HMA -> ACP + UDP-3-O-beta-hydroxymyristoyl-N-acetylglucosamine  (cytosol)
   Genes: mmp0350

9. UDP-3-O-acetylglucosamine deacetylase, EC 3.5.1.108
   H2O + UDP-3-O-beta-hydroxymyristoyl-N-acetylglucosamine -> Acetate + UDP-3-O-beta-hydroxymyristoyl-D-glucosamine  (cytosol)

10. UDP-3-O-(3-hydroxymyristoyl)glucosamine acyltransferase, EC 2.3.1.191
   HMA + UDP-3-O-beta-hydroxymyristoyl-D-glucosamine -> H + ACP + UDP-2_3-bis3-hydroxytetradecanoylglucosamine  (cytosol)

11. UDP-2,3-bis(3-hydroxytetradecanoyl)glucosamine diphosphatase, EC 3.6.1.54
   H2O + UDP-2_3-bis3-hydroxytetradecanoylglucosamine -> UMP + Lipid_X  (cytosol)

12. UDP-2,3-bis(3-hydroxytetradecanoyl)-beta-D-glucosamine:2,3-bis-(3-, EC 2.4.1.182
   Lipid_X + UDP-2_3-bis3-hydroxytetradecanoylglucosamine -> UDP + Lipid_A_disaccharide  (cytosol)

13. ATP:2,3,2',3'-tetrakis(3-hydroxytetradecanoyl)-D-glucosaminyl-beta-, EC 2.7.1.130
   ATP + Lipid_A_disaccharide -> ADP + Lipid_IVA  (cytosol)

14. sedoheptulose 7-phosphate isomerase, EC 5.3.1.28
   Sedoheptulose7-phosphate -> D-Glycero-D-manno-heptose7-phosphate  (cytosol)

15. D-glycero-D-manno-heptose 7-phosphate kinase, EC 2.7.1.167
   ATP + D-Glycero-D-manno-heptose7-phosphate -> ADP + D-Glycero-D-manno-heptose1-7-bisphosphate  (cytosol)

16. D-glycero-D-manno-heptose 1,7-bisphosphate phosphatase, EC 3.1.3.82
   H2O + D-Glycero-D-manno-heptose1-7-bisphosphate -> H + Phosphate + D-Glycero-D-manno-heptose1-phosphate  (cytosol)
   Genes: mmp0359 and mmp01170 and mmp0590

17. D-glycero-D-manno-hepose 1-phosphate adenyltransferase, EC 2.7.7.70
   ATP + D-Glycero-D-manno-heptose1-phosphate -> PPi + ADP-D-glycero-D-manno-heptose  (cytosol)

18. ADP-D-glycero-D-manno-heptose 6-epimerase, EC 5.1.3.20
   ADP-D-glycero-D-manno-heptose -> ADP-L-glycero-D-manno-heptose  (cytosol)

Genes: mmp0359, mmp01170, mmp0590, mmp0350

Subsystem: Lipopolysaccharide biosynthesis